Cardiolipin Biosynthesis CL(i-16:0/a-17:0/20:0/24:0) (PW578685)

Organism: Bos taurus
Category: Metabolic
Propagated by homology from PW375014

Summary
Cardiolipin (CL) is an important component of the inner mitochondrial membrane where it constitutes about 20% of the total lipid composition. It is essential for the optimal function of numerous enzymes that are involved in mitochondrial energy metabolism (Wikipedia). Cardiolipin biosynthesis occurs mainly in the mitochondria, but there also exists an alternative synthesis route for CDP-diacylglycerol that takes place in the endoplasmic reticulum. This second route may supplement this pathway. All membrane-localized enzymes are coloured dark green in the image. First, dihydroxyacetone phosphate (or glycerone phosphate) from glycolysis is used by the cytosolic enzyme glycerol-3-phosphate dehydrogenase [NAD(+)] to synthesize sn-glycerol 3-phosphate. Second, the mitochondrial outer membrane enzyme glycerol-3-phosphate acyltransferase esterifies an acyl-group to the sn-1 position of sn-glycerol 3-phosphate to form 1-acyl-sn-glycerol 3-phosphate (lysophosphatidic acid or LPA). Third, the enzyme 1-acyl-sn-glycerol-3-phosphate acyltransferase converts LPA into phosphatidic acid (PA or 1,2-diacyl-sn-glycerol 3-phosphate) by esterifying an acyl-group to the sn-2 position of the glycerol backbone. PA is then transferred to the inner mitochondrial membrane to continue cardiolipin synthesis. Fourth, magnesium-dependent phosphatidate cytidylyltransferase catalyzes the conversion of PA into CDP-diacylglycerol. Fifth, CDP-diacylglycerol--glycerol-3-phosphate 3-phosphatidyltransferase synthesizes phosphatidylglycerophosphate (PGP). Sixth, phosphatidylglycerophosphatase and protein-tyrosine phosphatase dephosphorylates PGP to form phosphatidylglycerol (PG). Last, cardiolipin synthase catalyzes the synthesis of cardiolipin by transferring a phosphatidyl group from a second CDP-diacylglycerol to PG. It requires a divalent metal cation cofactor.

Reactions among these elements
1. Dihydroxyacetone phosphate + NADH => Glycerol 3-phosphate + NAD; catalysed by Glycerol-3-phosphate dehydrogenase [NAD(+)], cytoplasmic (GPD1)

Proteins
Glycerol-3-phosphate dehydrogenase [NAD(+)], cytoplasmic (GPD1, Q5EA88); Glycerol-3-phosphate dehydrogenase [NAD(+)], cytoplasmic (GPD1, Q2HJE6); Phosphatidate cytidylyltransferase 2 (CDS2, A0JNC1); CDP-diacylglycerol--glycerol-3-phosphate 3-phosphatidyltransferase, mitochondrial (PGS1, Q2KJ28); Glycerol-3-phosphate acyltransferase; 1-Acyl-sn-glycerol-3-phosphate acyltransferase epsilon; Phosphatidylglycerophosphatase and protein-tyrosine phosphatase 1; Cardiolipin synthase

Genes in the diagram
GPAM, AGPAT4, PTPMT1, CRLS1

Metabolites
Anteisoheptadecanoyl-CoA; CDP-DG(20:0/24:0); CDP-DG(i-16:0/a-17:0); Coenzyme A; Cytidine monophosphate; Cytidine triphosphate; Dihydroxyacetone phosphate; Glycerol 3-phosphate; Hydrogen Ion; Isohexadecanoyl-CoA; NAD; NADH; PG(16:0/16:0); Phosphate; Pyrophosphate; Water